AGORA2 Pseudomonas aeruginosa MRW44 1: Respiration
Organism: Pseudomonas aeruginosa MRW44 1
28 reactions and 31 genes.
Reactions are grouped by the subsystem they have in other AGORA2 strains.

1. ATP synthase (four protons for one ATP), periplasmatic (ATPS4pp)
   ADP [cytoplasm] + 4 H+ [periplasm] + phosphate [cytoplasm] -> ATP [cytoplasm] + H2O [cytoplasm] + 3 H+ [cytoplasm]

2. cytochrome-c oxidase (2 protons) (CYO1b), EC 1.9.3.1
   2 Ferrocytochrome C + 2 H+ + 0.5 O2 -> 2 Ferricytochrome c + H2O  (cytoplasm)
   Genes: A542_RS0123810 or A542_RS0111290 or A542_RS0111310 or A542_RS0123805 or A542_RS0111295 or A542_RS0111315 or A542_RS0111300 or A542_RS0111320 or A542_RS0112900 or A542_RS0121835 or A542_RS0111325 or A542_RS0111305 or A542_RS0123795 or WP_031627669.1

3. cytochrome-c oxidase (H+/e- = 2), periplasmatic (CYOO3pp)
   2 Ferrocytochrome C [cytoplasm] + 6 H+ [cytoplasm] + 0.5 O2 [cytoplasm] -> 2 Ferricytochrome c [cytoplasm] + H2O [cytoplasm] + 4 H+ [periplasm]

4. cytochrome oxidase bd (ubiquinol-8: 2 protons), periplasmatic (CYTBDpp)
   2 H+ [cytoplasm] + 0.5 O2 [cytoplasm] + Ubiquinol-8 [cytoplasm] -> H2O [cytoplasm] + 2 H+ [periplasm] + Ubiquinone-8 [cytoplasm]

5. formate dehydrogenase (quinone-8: 2 protons), periplasmatic (FDH2pp)
   Formate [cytoplasm] + 3 H+ [cytoplasm] + Ubiquinone-8 [cytoplasm] -> CO2 [cytoplasm] + 2 H+ [periplasm] + Ubiquinol-8 [cytoplasm]

6. FMNH2-dependent monooxygenase (FDMO), EC 1.14.14.5
   Reduced FMN + Isethionic acid + O2 -> FMN + glycolaldehyde + H2O + H+ + Sulfite  (cytoplasm)
   Genes: WP_019372469.1 or WP_003091910.1 or A542_RS0118595 or A542_RS0118585 or A542_RS0126095 or A542_RS0128175

7. FMNH2-dependent monooxygenase (methanesulfonate) (FDMO2), EC 1.14.14.34, 1.14.14.5, 1.14.14.
   Reduced FMN + methanesulfonate + O2 -> formaldehyde + FMN + H2O + H+ + Sulfite  (cytoplasm)
   Genes: A542_RS0118595 or WP_019372469.1 or WP_003091910.1 or A542_RS0128175 or A542_RS0118585 or A542_RS0126095

8. FMNH2-dependent monooxygenase (ethanesulfonate) (FDMO3)
   ethanesulfonate + Reduced FMN + O2 -> Acetaldehyde + FMN + H2O + H+ + Sulfite  (cytoplasm)
   Genes: A542_RS0118595 or WP_019372469.1 or WP_003091910.1 or A542_RS0128175 or A542_RS0118585 or A542_RS0126095

9. FMNH2-dependent monooxygenase (butanesulfonate) (FDMO4), EC 1.14.14.5
   butanesulfonate + Reduced FMN + O2 -> Butanal + FMN + H2O + H+ + Sulfite  (cytoplasm)
   Genes: WP_003091910.1 or WP_019372469.1 or A542_RS0118595 or A542_RS0126095 or A542_RS0118585 or A542_RS0128175

10. FMN-dependent monooxygenase (hexanesulfonate) (FDMO5)
   Reduced FMN + hexanesulfonate + O2 -> FMN + H2O + H+ + hexanal + Sulfite  (cytoplasm)
   Genes: A542_RS0128175 or A542_RS0126095 or A542_RS0118585 or A542_RS0118595 or WP_003091910.1 or WP_019372469.1

11. FMNH2-dependent monooxygenase (sulfoacetate) (FDMO6)
   Reduced FMN + O2 + sulfoacetate -> FMN + glyoxylate + H2O + H+ + Sulfite  (cytoplasm)
   Genes: WP_003091910.1 or WP_019372469.1 or A542_RS0118595 or A542_RS0126095 or A542_RS0118585 or A542_RS0128175

12. Fe2 NAD oxidoreductase (FE2DH)
   2 Fe2+ + H+ + NAD+ <-> 2 Fe3+ + NADH  (cytoplasm)
   Genes: A542_RS0116605

13. flavin reductase (NAD) (FLVRx), EC 1.5.1.36, 1.5.1.41
   H+ + NADH + Riboflavin -> NAD+ + Reduced riboflavin  (cytoplasm)
   Genes: A542_RS0112555

14. ferredoxin oxidoreductase (FRDOr), EC 1.18.1.2
   Reduced ferredoxin + NADP+ <-> Oxidized ferredoxin + H+ + NADPH  (cytoplasm)
   Genes: A542_RS0113055 or A542_RS0124340 or WP_003091832.1 or WP_003110878.1

15. hydrogenase (ubiquinone-8: 2 protons), periplasmatic (HYD1pp)
   Hydrogen [cytoplasm] + 2 H+ [cytoplasm] + Ubiquinone-8 [cytoplasm] -> 2 H+ [periplasm] + Ubiquinol-8 [cytoplasm]

16. NADH dehydrogenase (ubiquinone-8 ) (NADH5), EC 1.6.5.3
   H+ + NADH + Ubiquinone-8 -> NAD+ + Ubiquinol-8  (cytoplasm)
   Genes: WP_003112837.1 or A542_RS0113475 or A542_RS0106185

17. NADH dehydrogenase (ubiquinone-8 & 3.5 protons), periplasmatic (NADH6pp)
   4.5 H+ [cytoplasm] + NADH [cytoplasm] + Ubiquinone-8 [cytoplasm] -> 3.5 H+ [periplasm] + NAD+ [cytoplasm] + Ubiquinol-8 [cytoplasm]

18. Nitrate reductase (Ubiquinol-8), periplasmatic (NO3R1pp)
   2 H+ [cytoplasm] + Nitrate [cytoplasm] + Ubiquinol-8 [cytoplasm] -> H2O [cytoplasm] + 2 H+ [periplasm] + Nitrite [cytoplasm] + Ubiquinone-8 [cytoplasm]

19. Respiratory nitrate reductase, periplasmic (Ubiquinol), periplasmatic (NO3rPuqpp)
   Nitrate [periplasm] + Ubiquinol-8 [cytoplasm] -> H2O [periplasm] + Nitrite [periplasm] + Ubiquinone-8 [cytoplasm]

20. sn-glycerol 3-phosphate:quinone oxidoreductase (SNG3PQOR)
   Glycerol 3-phosphate + Chinone <-> Dihydroxyacetone phosphate + Hydroquinone  (cytoplasm)
   Genes: WP_003098460.1 or A542_RS0101015

21. Cytochrome oxidase, proton pump (Menaquinol), periplasmatic (CYOmqpp)
   4 H+ [cytoplasm] + Menaquinol 8 [cytoplasm] + 0.5 O2 [cytoplasm] -> H2O [cytoplasm] + 4 H+ [periplasm] + Menaquinone 8 [cytoplasm]

22. NADH dehydrogenase (menaquinone-8 & 0 protons) (NADH10), EC 1.6.5.3
   H+ + Menaquinone 8 + NADH -> Menaquinol 8 + NAD+  (cytoplasm)
   Genes: A542_RS0106185 or WP_003112837.1 or A542_RS0113475

23. cytochrome oxidase bd (menaquinol-8: 2 protons), periplasmatic (CYTBD2pp)
   2 H+ [cytoplasm] + Menaquinol 8 [cytoplasm] + 0.5 O2 [cytoplasm] -> H2O [cytoplasm] + 2 H+ [periplasm] + Menaquinone 8 [cytoplasm]

24. Nitrate reductase (Menaquinol-8), periplasmatic (NO3R2pp)
   2 H+ [cytoplasm] + Menaquinol 8 [cytoplasm] + Nitrate [cytoplasm] -> H2O [cytoplasm] + 2 H+ [periplasm] + Menaquinone 8 [cytoplasm] + Nitrite [cytoplasm]

25. Respiratory nitrate reductase, periplasmic (Menaquinol), periplasmatic (NO3rPmqpp)
   Menaquinol 8 [cytoplasm] + Nitrate [periplasm] -> H2O [periplasm] + Menaquinone 8 [cytoplasm] + Nitrite [periplasm]

26. Trimethylamine N-oxide reductase (menaquinol 8) (TMAOR1), EC 1.6.6.9
   H+ + Menaquinol 8 + Trimethylamine N-oxide -> H2O + Menaquinone 8 + trimethylamine  (cytoplasm)

27. NADH dehydrogenase (demethylmenaquinone-8 & 0 protons) (NADH9), EC 1.6.5.3
   2-Demethylmenaquinone 8 + H+ + NADH -> 2-Demethylmenaquinol 8 + NAD+  (cytoplasm)
   Genes: A542_RS0106185 or WP_003112837.1 or A542_RS0113475

28. Trimethylamine N-oxide reductase (demethylmenaquinol 8) (TMAOR2), EC 1.6.6.9
   2-Demethylmenaquinol 8 + H+ + Trimethylamine N-oxide -> 2-Demethylmenaquinone 8 + H2O + trimethylamine  (cytoplasm)